# Cardiolipin Biosynthesis CL(13:0/i-15:0/a-17:0/19:0) (SMP0272264)

Organism: Mus musculus
Category: Metabolite Pathway / Metabolic

## Summary
Cardiolipin (CL) is an important component of the inner mitochondrial membrane where it constitutes about 20% of the total lipid composition. It is essential for the optimal function of numerous enzymes that are involved in mitochondrial energy metabolism (Wikipedia). Cardiolipin biosynthesis occurs mainly in the mitochondria, but there also exists an alternative synthesis route for CDP-diacylglycerol that takes place in the endoplasmic reticulum. This second route may supplement this pathway. All membrane-localized enzymes are coloured dark green in the image. First, dihydroxyacetone phosphate (or glycerone phosphate) from glycolysis is used by the cytosolic enzyme glycerol-3-phosphate dehydrogenase [NAD(+)] to synthesize sn-glycerol 3-phosphate. Second, the mitochondrial outer membrane enzyme glycerol-3-phosphate acyltransferase esterifies an acyl-group to the sn-1 position of sn-glycerol 3-phosphate to form 1-acyl-sn-glycerol 3-phosphate (lysophosphatidic acid or LPA). Third, the enzyme 1-acyl-sn-glycerol-3-phosphate acyltransferase converts LPA into phosphatidic acid (PA or 1,2-diacyl-sn-glycerol 3-phosphate) by esterifying an acyl-group to the sn-2 position of the glycerol backbone. PA is then transferred to the inner mitochondrial membrane to continue cardiolipin synthesis. Fourth, magnesium-dependent phosphatidate cytidylyltransferase catalyzes the conversion of PA into CDP-diacylglycerol. Fifth, CDP-diacylglycerol--glycerol-3-phosphate 3-phosphatidyltransferase synthesizes phosphatidylglycerophosphate (PGP). Sixth, phosphatidylglycerophosphatase and protein-tyrosine phosphatase dephosphorylates PGP to form phosphatidylglycerol (PG). Last, cardiolipin synthase catalyzes the synthesis of cardiolipin by transferring a phosphatidyl group from a second CDP-diacylglycerol to PG. It requires a divalent metal cation cofactor.

## References
PMID 3027100, PMID 3755721, PMID 3015943, PMID 1721057, PMID 16682971, PMID 16141072